EMBL GEMs Vibrio mediterranei NBRC 15635: Transport, extracellular
Organism: Vibrio mediterranei NBRC 15635
50 reactions and 57 genes.
The model file names no subsystems; reactions are grouped by the subsystem or pathway that their identifiers have in BiGG, VMH, KEGG or MetaCyc, so a group may be only a fragment of its pathway.

- Acetaldehyde [extracellular space] <-> Acetaldehyde [cytosol]. Acetaldehyde reversible transport, spontaneous (no gene).
- Phosphoenolpyruvate [cytosol] + N-Acetyl-D-mannosamine [extracellular space] -> N-Acetyl-D-mannosamine 6-phosphate [cytosol] + Pyruvate [cytosol]. N-acetyl-D-mannosamine transport via PTS, encoded by HOP38_RS18875 [WP_006069164_1] and HOP38_RS18870 [WP_006069165_1] and HOP38_RS18865 [WP_006069166_1] and HOP38_RS03520 [WP_006075478_1] and ptsI [WP_038225348_1].
- N-Acetylneuraminate [extracellular space] + H+ [extracellular space] -> N-Acetylneuraminate [cytosol] + H+ [cytosol]. N-acetylneuraminate proton symport, encoded by WP_062456112.1.
- L-Alanine [extracellular space] + H+ [extracellular space] <-> L-Alanine [cytosol] + H+ [cytosol]. L alanine reversible transport via proton symport, encoded by HOP38_RS02115 [WP_038225549_1] or WP_062460686.1.
- L-Alanine [extracellular space] + Sodium [extracellular space] -> L-Alanine [cytosol] + Sodium [cytosol]. Alanine-Sodium symporter, encoded by HOP38_RS07615 [WP_006072436_1].
- L-Aspartate [extracellular space] + 2 H+ [extracellular space] -> L-Aspartate [cytosol] + 2 H+ [cytosol]. Aspartate transport via proton symport (2 H), encoded by WP_038227932.1.
- L-Aspartate [extracellular space] + 3 H+ [extracellular space] -> L-Aspartate [cytosol] + 3 H+ [cytosol]. L-asparate transport via proton symport (3 H), encoded by WP_062458712.1.
- 1,5-Diaminopentane [cytosol] + H+ [extracellular space] + L-Lysine [extracellular space] -> H+ [cytosol] + L-Lysine [cytosol] + 1,5-Diaminopentane [extracellular space]. Lysine/Cadaverine antiporter, encoded by cadB [WP_062461656_1].
- Choline [extracellular space] + H+ [extracellular space] <-> Choline [cytosol] + H+ [cytosol]. Choline transport via proton symport, encoded by WP_038229960.1.
- CO2 [extracellular space] <-> CO2 [cytosol]. CO2 transporter via diffusion, spontaneous (no gene).
- Deoxyadenosine [extracellular space] + H+ [extracellular space] -> Deoxyadenosine [cytosol] + H+ [cytosol]. Deoxyadenosine transport in via proton symport, encoded by WP_062456865.1.
- Deoxycytidine [extracellular space] + H+ [extracellular space] -> Deoxycytidine [cytosol] + H+ [cytosol]. Deoxycytidine transport in via proton symport, encoded by WP_038229686.1 or WP_062456865.1.
- H+ [extracellular space] + D-Lactate [extracellular space] <-> H+ [cytosol] + D-Lactate [cytosol]. D lactate transport via proton symport, encoded by WP_062458302.1.
- Deoxyuridine [extracellular space] + H+ [extracellular space] -> Deoxyuridine [cytosol] + H+ [cytosol]. Deoxyuridine transport in via proton symport, encoded by WP_062456865.1.
- Formate [extracellular space] <-> Formate [cytosol]. Formate transport via diffusion, encoded by WP_038225951.1.
- Phosphoenolpyruvate [cytosol] + D-Fructose [extracellular space] -> D-Fructose 6-phosphate [cytosol] + Pyruvate [cytosol]. Fructose transport via PEP:Pyr PTS (f6p generating), encoded by HOP38_RS18875 [WP_006069164_1] and HOP38_RS18870 [WP_006069165_1] and HOP38_RS18865 [WP_006069166_1] and HOP38_RS03520 [WP_006075478_1] and ptsI [WP_038225348_1].
- L-Fucose [extracellular space] + H+ [extracellular space] <-> L-Fucose [cytosol] + H+ [cytosol]. L-fucose transport via proton symport, encoded by fucP [WP_006071565_1].
- Fumarate [extracellular space] + 2 H+ [extracellular space] -> Fumarate [cytosol] + 2 H+ [cytosol]. Fumarate transport via proton symport (2 H), encoded by WP_038227932.1.
- Fumarate [extracellular space] + 3 H+ [extracellular space] -> Fumarate [cytosol] + 3 H+ [cytosol]. Fumarate transport via proton symport (3 H), encoded by WP_062455605.1 or WP_062458712.1.
- D-Glucose [extracellular space] + H+ [extracellular space] -> D-Glucose [cytosol] + H+ [cytosol]. D-glucose transport in via proton symport, encoded by WP_062459213.1 or WP_082795505.1.
- Glycine [extracellular space] + H+ [extracellular space] <-> Glycine [cytosol] + H+ [cytosol]. Glycine reversible transport via proton symport, encoded by HOP38_RS02115 [WP_038225549_1].
- Guanine [extracellular space] + H+ [extracellular space] -> Guanine [cytosol] + H+ [cytosol]. Guanine reversible transport via proton symport, encoded by WP_062462371.1.
- H2O [extracellular space] <-> H2O [cytosol]. H2O transport via diffusion, encoded by WP_062460390.1 (can also be spontaneous).
- Hydrogen sulfide [extracellular space] <-> Hydrogen sulfide [cytosol]. H2St, spontaneous (no gene).
- H+ [extracellular space] + Hypoxanthine [extracellular space] -> H+ [cytosol] + Hypoxanthine [cytosol]. Hypoxanthine reversible transport via proton symport, encoded by WP_062462371.1.
- H+ [extracellular space] + Indole [extracellular space] <-> H+ [cytosol] + Indole [cytosol]. Indole transport via proton symport, reversible, encoded by HOP38_RS09010 [WP_006070743_1].
- H+ [extracellular space] + Potassium [extracellular space] -> H+ [cytosol] + Potassium [cytosol]. Potassium reversible transport  via proton symport, encoded by WP_006071902.1 or WP_062462818.1 or WP_062463395.1 or WP_062463684.1 or (WP_062462816.1 and WP_062462818.1).
- H+ [extracellular space] + Lactose [extracellular space] <-> H+ [cytosol] + Lactose [cytosol]. Lactose transport via proton symport, no gene assigned.
- 2 H+ [extracellular space] + L-Malate [extracellular space] -> 2 H+ [cytosol] + L-Malate [cytosol]. Malate transport via proton symport (2 H), encoded by WP_038227932.1.
- 3 H+ [extracellular space] + L-Malate [extracellular space] -> 3 H+ [cytosol] + L-Malate [cytosol]. Malate transport via proton symport (3 H), encoded by WP_062458712.1.
- ATP [cytosol] + H2O [cytosol] + Maltopentaose [extracellular space] -> ADP [cytosol] + H+ [cytosol] + Maltopentaose [cytosol] + Phosphate [cytosol]. Maltopentaose transport via ABC system, encoded by malG [WP_006069031_1] and malK [WP_031493156_1] and WP_062455526.1 and WP_062455529.1 and WP_062458646.1.
- ATP [cytosol] + H2O [cytosol] + Maltotetraose [extracellular space] -> ADP [cytosol] + H+ [cytosol] + Maltotetraose [cytosol] + Phosphate [cytosol]. Maltotetraose transport via ABC system (EC 3.6.3), encoded by malG [WP_006069031_1] and malK [WP_031493156_1] and WP_062455526.1 and WP_062455529.1 and WP_062458646.1.
- 2 Phosphate [cytosol] + D-Mannose 6-phosphate [extracellular space] -> D-Mannose 6-phosphate [cytosol] + 2 Phosphate [extracellular space]. Mannose-6-phosphate transport via phosphate antiport, encoded by WP_038229303.1.
- H+ [extracellular space] + Melibiose [extracellular space] -> H+ [cytosol] + Melibiose [cytosol]. Melibiose transport in via symport, encoded by WP_062455911.1.
- Sodium [cytosol] + H+ [extracellular space] -> H+ [cytosol] + Sodium [extracellular space]. Sodium proton antiporter  HNA is 11, encoded by HOP38_RS06435 [WP_006072307_1] or HOP38_RS06440 [WP_006072309_1] or HOP38_RS21590 [WP_006073575_1] or WP_031494385.1 or WP_062457555.1 or WP_062458056.1 or WP_062460035.1 or WP_062460037.1 or WP_062460573.1 or WP_099046322.1.
- 2 Sodium [cytosol] + 3 H+ [extracellular space] -> 3 H+ [cytosol] + 2 Sodium [extracellular space]. Sodium proton antiporter (H:NA is 1.5), encoded by nhaB [WP_038229448_1] or WP_038229495.1.
- Ammonium [extracellular space] <-> Ammonium [cytosol]. Ammonia reversible transport, encoded by HOP38_RS01550 [WP_038229081_1] (can also be spontaneous).
- O2 [extracellular space] <-> O2 [cytosol]. O2 transport  diffusion, spontaneous (no gene).
- H+ [extracellular space] + Phosphate [extracellular space] <-> H+ [cytosol] + Phosphate [cytosol]. Phosphate reversible transport via symport, encoded by HOP38_RS06400 [WP_006072295_1] or WP_062459904.1 or WP_062461784.1.
- Sodium [extracellular space] + (R)-Pantothenate [extracellular space] <-> Sodium [cytosol] + (R)-Pantothenate [cytosol]. Pantothenate sodium symporter, encoded by WP_062455632.1.
- H+ [extracellular space] + L-Proline [extracellular space] <-> H+ [cytosol] + L-Proline [cytosol]. L proline reversible transport via proton symport, encoded by WP_062455632.1 or WP_062462949.1.
- Sodium [extracellular space] + L-Proline [extracellular space] -> Sodium [cytosol] + L-Proline [cytosol]. Na+/Proline-L symporter, encoded by WP_062462949.1.
- Sodium [extracellular space] + L-Serine [extracellular space] -> Sodium [cytosol] + L-Serine [cytosol]. L-serine via sodium symport, encoded by sstT [WP_006070241_1].
- Spermidine [cytosol] + H+ [extracellular space] -> H+ [cytosol] + Spermidine [extracellular space]. Spermidine transport out via proton antiport, encoded by WP_062459468.1.
- 2 H+ [extracellular space] + Succinate [extracellular space] -> 2 H+ [cytosol] + Succinate [cytosol]. Succinate transport via proton symport (2 H), encoded by WP_038227932.1.
- H+ [extracellular space] + Succinate [extracellular space] <-> H+ [cytosol] + Succinate [cytosol]. Succinate transport via proton symport, encoded by WP_038227932.1.
- 3 H+ [extracellular space] + Succinate [extracellular space] -> 3 H+ [cytosol] + Succinate [cytosol]. Succintate transport via proton symport (3 H), encoded by WP_062458712.1.
- Sodium [extracellular space] + L-Threonine [extracellular space] -> Sodium [cytosol] + L-Threonine [cytosol]. L-threonine  via sodium symport, encoded by sstT [WP_006070241_1].
- Uracil [extracellular space] <-> Uracil [cytosol]. Uracil transport via facilated diffusion, encoded by HOP38_RS12790 [WP_062460781_1].
- H+ [extracellular space] + Uridine [extracellular space] -> H+ [cytosol] + Uridine [cytosol]. Uridine transport in via proton symport, encoded by WP_038229686.1 or WP_062456865.1.